SRR9222117.asm1 (Gibbons-Lab/2021_microbiome_course_data): Methylglyoxal Metabolism
Organism: an organism or community that the file does not name
6 reactions and 10 genes.
The model file names no subsystems; reactions are grouped by the subsystem or pathway that their identifiers have in BiGG, VMH, KEGG or MetaCyc, so a group may be only a fragment of its pathway.

- Aminoacetone + H2O + O2 → Hydrogen peroxide + Methylglyoxal + Ammonium in the cytosol. Aminoacetone:oxygen oxidoreductase(deaminating)(flavin-containing) (EC 1.4.3.21, 1.4.3.4, 1.4.3.6), no gene assigned. Rhea 28186, 28187; KEGG R02529; MetaNetX MNXR95149.
- H+ + Methylglyoxal + NADPH → Acetol cytosol + NADP+ in the cytosol. Aldose reductase (methylglyoxal) (EC 1.1.1.-), encoded by k141_116_34 or k141_158_55 or k141_188_20 or k141_23_58 or k141_23_88 or k141_23_91 or k141_79_95. Rhea 27986, 27987; KEGG R02528; MetaNetX MNXR95788.
- H+ + Methylglyoxal + NADH → D-Lactaldehyde + NAD+ in the cytosol. D-Lactaldehyde:NAD+ 1-oxidoreductase (EC 1.1.1.78, 1.1.1.79), encoded by k141_188_20 or k141_19_30. Rhea 24528, 24529; KEGG R02527; MetaNetX MNXR101008.
- H+ + D-Lactaldehyde + NADH ⇌ (R)-Propane-1,2-diol + NAD+ in the cytosol. Lacaldehyde reductase (R-propane-1,2-diol forming) (EC 1.1.1.77), encoded by k141_156_40 or k141_188_20. Rhea 23872, 23873; KEGG R03080; MetaNetX MNXR95713.
- H+ + Methylglyoxal + NADPH → L-Lactaldehyde + NADP+ in the cytosol. L-Lactaldehyde:NADP+ 1-oxidoreductase (EC 1.1.1.283, 1.2.1.49), encoded by k141_23_91. Rhea 21748, 21749; KEGG R02260; MetaNetX MNXR101010.
- Dihydroxyacetone phosphate → Methylglyoxal + Phosphate in the cytosol. Methylglyoxal synthase (EC 4.2.3.3), encoded by k141_149_54 (can also be spontaneous). Rhea 17937, 17938; KEGG R01016; MetaNetX MNXR101551.